Path2Models BMID000000142492: alpha-Linolenic acid metabolism
Organism: Mycobacterium smegmatis (strain ATCC 700084 / mc(2)155)
3 reactions and 1 gene.
The model assigns no subsystems; reactions are grouped by the KEGG pathway of their KEGG reaction, so a group may be only a fragment of its pathway. Arrows are two-way because the pipeline did not curate directions.

reaction | equation | compartment | EC | gene rule | PMID
R07896 | FADH2 + OPC4-trans-2-enoyl-CoA <=> OPC4-CoA + FAD | intracellular | 1.3.3.6 | MSMEI_4364 | -
R07892 | FADH2 + OPC6-trans-2-enoyl-CoA <=> OPC6-CoA + FAD | intracellular | 1.3.3.6 | MSMEI_4364 | -
R07888 | FADH2 + OPC8-trans-2-enoyl-CoA <=> OPC8-CoA + FAD | intracellular | 1.3.3.6 | MSMEI_4364 | -